SRR9275410.asm1 (Gibbons-Lab/2021_microbiome_course_data): Lysine biosynthesis
Organism: an organism or community that the file does not name
3 reactions and 2 genes.
The model file names no subsystems; reactions are grouped by the subsystem or pathway that their identifiers have in BiGG, VMH, KEGG or MetaCyc, so a group may be only a fragment of its pathway.

reaction | equation | compartment | EC | gene rule | PMID
L-2,3,4,5-tetrahydrodipicolinate N2-acetyltransferase | Acetyl-CoA + H2O + 2,3,4,5-Tetrahydrodipicolinate <=> Coenzyme A + N-Acetyl-L-2-amino-6-oxopimelate | cytosol | 2.3.1.-, 2.3.1.89 | - | -
E N-acetyl-L,L-diaminopimelate aminotransferase | L-Glutamate + N-Acetyl-L-2-amino-6-oxopimelate <=> 2-Oxoglutarate + N6-Acetyl-LL-2,6-diaminoheptanedioate | cytosol | 2.6.1.- | k141_62_111 | -
N-acetyl-L,L-diaminopimelate deacetylase | H2O + N6-Acetyl-LL-2,6-diaminoheptanedioate <=> LL-2,6-Diaminoheptanedioate + Acetate | cytosol | 3.5.1.47 | k141_51_10 | -